Pathway: Biosynthesis of nucleotide sugars - Frateuria aurantia
KEGG pathway fau01250
Organism: Frateuria aurantia (Prokaryotes > Bacteria > other Gammaproteobacteria > Frateuria)
The steps and any description are KEGG's general ones. This genome's genes are matched to them by orthology.
Class: Pathway map

## UDP-MurNAc biosynthesis, Fru-6P => UDP-MurNAc (module M00995, complete in this genome)
1) D-Fructose 6-phosphate => D-Glucosamine 6-phosphate. L-Glutamine + D-Fructose 6-phosphate <=> L-Glutamate + D-Glucosamine 6-phosphate (R00768, EC 2.6.1.16). Catalysed by glutamine---fructose-6-phosphate transaminase (isomerizing): Fraau_2989.
2) D-Glucosamine 6-phosphate => alpha-D-Glucosamine 1-phosphate. alpha-D-Glucosamine 1-phosphate <=> D-Glucosamine 6-phosphate (R02060, EC 5.4.2.10). Catalysed by phosphoglucosamine mutase: Fraau_1995.
3) alpha-D-Glucosamine 1-phosphate => N-Acetyl-alpha-D-glucosamine 1-phosphate. Acetyl-CoA + alpha-D-Glucosamine 1-phosphate <=> CoA + N-Acetyl-alpha-D-glucosamine 1-phosphate (R05332, EC 2.3.1.157). Catalysed by bifunctional UDP-N-acetylglucosamine pyrophosphorylase / glucosamine-1-phosphate N-acetyltransferase: Fraau_0072.
4) N-Acetyl-alpha-D-glucosamine 1-phosphate => UDP-N-acetyl-alpha-D-glucosamine. UTP + N-Acetyl-alpha-D-glucosamine 1-phosphate <=> Diphosphate + UDP-N-acetyl-alpha-D-glucosamine (R00416, EC 2.7.7.23). Catalysed by bifunctional UDP-N-acetylglucosamine pyrophosphorylase / glucosamine-1-phosphate N-acetyltransferase: Fraau_0072.
5) UDP-N-acetyl-alpha-D-glucosamine => UDP-N-acetyl-3-(1-carboxyvinyl)-D-glucosamine. Phosphoenolpyruvate + UDP-N-acetyl-alpha-D-glucosamine <=> UDP-N-acetyl-3-(1-carboxyvinyl)-D-glucosamine + Orthophosphate (R00660, EC 2.5.1.7). Catalysed by UDP-N-acetylglucosamine 1-carboxyvinyltransferase: Fraau_1272.
6) UDP-N-acetyl-3-(1-carboxyvinyl)-D-glucosamine => UDP-N-acetylmuramate. UDP-N-acetylmuramate + NAD+ <=> UDP-N-acetyl-3-(1-carboxyvinyl)-D-glucosamine + NADH + H+ (R03191, EC 1.3.1.98). Catalysed by UDP-N-acetylmuramate dehydrogenase: Fraau_1086. Alternatively: UDP-N-acetylmuramate + NADP+ <=> UDP-N-acetyl-3-(1-carboxyvinyl)-D-glucosamine + NADPH + H+ (R03192, EC 1.3.1.98). Catalysed by UDP-N-acetylmuramate dehydrogenase: Fraau_1086.

## CMP-KDO biosynthesis, ribulose-5P => CMP-KDO (module M00063, complete in this genome)
1) D-Ribulose 5-phosphate => D-Arabinose 5-phosphate. D-Arabinose 5-phosphate <=> D-Ribulose 5-phosphate (R01530, EC 5.3.1.13). Catalysed by arabinose-5-phosphate isomerase: Fraau_1270.
2) D-Arabinose 5-phosphate => 3-Deoxy-D-manno-octulosonate 8-phosphate. 3-Deoxy-D-manno-octulosonate 8-phosphate + Orthophosphate <=> Phosphoenolpyruvate + D-Arabinose 5-phosphate + H2O (R03254, EC 2.5.1.55). Catalysed by 2-dehydro-3-deoxyphosphooctonate aldolase (KDO 8-P synthase): Fraau_1881.
3) 3-Deoxy-D-manno-octulosonate 8-phosphate => 3-Deoxy-D-manno-octulosonate. 3-Deoxy-D-manno-octulosonate 8-phosphate + H2O <=> 3-Deoxy-D-manno-octulosonate + Orthophosphate (R03350, EC 3.1.3.45). Catalysed by 3-deoxy-D-manno-octulosonate 8-phosphate phosphatase (KDO 8-P phosphatase): Fraau_1269.
4) 3-Deoxy-D-manno-octulosonate => CMP-3-deoxy-D-manno-octulosonate. CTP + 3-Deoxy-D-manno-octulosonate <=> Diphosphate + CMP-3-deoxy-D-manno-octulosonate (R03351, EC 2.7.7.38). Catalysed by 3-deoxy-manno-octulosonate cytidylyltransferase (CMP-KDO synthetase): Fraau_1194.

## dTDP-L-Rha biosynthesis, Glc-1P => dTDP-L-Rha (module M00793, complete in this genome)
1) D-Glucose 1-phosphate => dTDP-glucose. dTTP + D-Glucose 1-phosphate <=> Diphosphate + dTDP-glucose (R02328, EC 2.7.7.24). Catalysed by glucose-1-phosphate thymidylyltransferase: Fraau_2841.
2) dTDP-glucose => dTDP-4-oxo-6-deoxy-D-glucose. dTDP-glucose <=> dTDP-4-oxo-6-deoxy-D-glucose + H2O (R06513, EC 4.2.1.46). Catalysed by dTDP-glucose 4,6-dehydratase: Fraau_2840.
3) dTDP-4-oxo-6-deoxy-D-glucose <=> dTDP-4-dehydro-beta-L-rhamnose (R06514, EC 5.1.3.13). Catalysed by dTDP-4-dehydrorhamnose 3,5-epimerase: Fraau_2842.
4) dTDP-4-dehydro-beta-L-rhamnose => dTDP-L-rhamnose. dTDP-L-rhamnose + NADP+ <=> dTDP-4-dehydro-beta-L-rhamnose + NADPH + H+ (R02777, EC 1.1.1.133). Catalysed by dTDP-4-dehydrorhamnose reductase: Fraau_2843.

## UDP-MurNAc biosynthesis, anhMurNAc => UDP-MurNAc (module M00996, complete in this genome)
1) 1,6-Anhydro-N-acetyl-beta-muramate => N-Acetylmuramic acid 6-phosphate. ATP + 1,6-Anhydro-N-acetyl-beta-muramate + H2O <=> ADP + N-Acetylmuramic acid 6-phosphate (R12755, EC 2.7.1.170). Catalysed by anhydro-N-acetylmuramic acid kinase: Fraau_0037.
2) N-Acetylmuramic acid 6-phosphate => N-Acetylmuramate. N-Acetylmuramic acid 6-phosphate + H2O <=> N-Acetylmuramate + Orthophosphate (R11785, EC 3.1.3.105). Catalysed by N-acetyl-D-muramate 6-phosphate phosphatase: Fraau_1755.
3) N-Acetylmuramate => N-Acetylmuramic acid alpha-1-phosphate. N-Acetylmuramate + ATP <=> N-Acetylmuramic acid alpha-1-phosphate + ADP (R11024, EC 2.7.1.221). Catalysed by N-acetylmuramate 1-kinase: Fraau_2031.
4) N-Acetylmuramic acid alpha-1-phosphate => UDP-N-acetylmuramate. N-Acetylmuramic acid alpha-1-phosphate + UTP <=> UDP-N-acetylmuramate + Diphosphate (R11025, EC 2.7.7.99). Catalysed by N-acetyl-alpha-D-muramate 1-phosphate uridylyltransferase: Fraau_2032.

## UDP-Glc biosynthesis, Glc => UDP-Glc (module M00549, complete in this genome)
1) alpha-D-Glucose => alpha-D-Glucose 6-phosphate. ATP + alpha-D-Glucose <=> ADP + alpha-D-Glucose 6-phosphate (R01786, EC 2.7.1.2). Catalysed by glucokinase: Fraau_1776, Fraau_3157.
2) alpha-D-Glucose 6-phosphate => D-Glucose 1-phosphate. D-Glucose 1-phosphate <=> alpha-D-Glucose 6-phosphate (R00959, EC 5.4.2.2). Catalysed by phosphomannomutase / phosphoglucomutase: Fraau_3262.
3) D-Glucose 1-phosphate => UDP-glucose. UTP + D-Glucose 1-phosphate <=> Diphosphate + UDP-glucose (R00289, EC 2.7.7.9). Catalysed by UTP--glucose-1-phosphate uridylyltransferase: Fraau_2033.

## GDP-Man biosynthesis, Fru-6P => GDP-Man (module M01000, complete in this genome)
1) D-Fructose 6-phosphate <=> D-Mannose 6-phosphate. D-Mannose 6-phosphate <=> D-Fructose 6-phosphate (R00772, EC 5.3.1.8). Catalysed by mannose-1-phosphate guanylyltransferase / mannose-6-phosphate isomerase: Fraau_2844.
2) D-Mannose 6-phosphate <=> D-Mannose 1-phosphate (R01818, EC 5.4.2.8). Catalysed by phosphomannomutase: Fraau_2860; phosphomannomutase / phosphoglucomutase: Fraau_3262.
3) D-Mannose 1-phosphate => GDP-mannose. GTP + D-Mannose 1-phosphate <=> Diphosphate + GDP-mannose (R00885, EC 2.7.7.13). Catalysed by mannose-1-phosphate guanylyltransferase / mannose-6-phosphate isomerase: Fraau_2844.

## UDP-GlcA/GalA biosynthesis, UDP-Glc => UDP-GlcA => UDP-GalA (module M00999, complete in this genome)
1) UDP-glucose => UDP-glucuronate. UDP-glucose + H2O + 2 NAD+ <=> UDP-glucuronate + 2 NADH + 2 H+ (R00286, EC 1.1.1.22). Catalysed by UDPglucose 6-dehydrogenase: Fraau_2507.
2) UDP-glucuronate <=> UDP-D-galacturonate (R01385, EC 5.1.3.6). Catalysed by UDP-glucuronate 4-epimerase: Fraau_2452.

## UDP-GalNAcA biosynthesis, UDP-GlcNAc => UDP-GalNAcA (module M01036, partly present)
1) UDP-N-acetyl-alpha-D-glucosamine => UDP-N-acetyl-2-amino-2-deoxy-D-glucuronate. UDP-N-acetyl-alpha-D-glucosamine + 2 NAD+ + H2O <=> UDP-N-acetyl-2-amino-2-deoxy-D-glucuronate + 2 NADH + 2 H+ (R00421, EC 1.1.1.136). Catalysed by UDP-N-acetyl-D-glucosamine/UDP-N-acetyl-D-galactosamine dehydrogenase: Fraau_2030.
2) UDP-N-acetyl-2-amino-2-deoxy-D-glucuronate <=> UDP-N-acetyl-D-galactosaminuronic acid. Reaction R08706. No gene is listed for this step.
3) From the substrate of step 1: UDP-N-acetyl-alpha-D-glucosamine <=> UDP-N-acetyl-D-galactosamine. Reaction R00418. No gene is listed for this step.
4) UDP-N-acetyl-D-galactosamine => UDP-N-acetyl-D-galactosaminuronic acid. UDP-N-acetyl-D-galactosamine + 2 NAD+ + H2O <=> UDP-N-acetyl-D-galactosaminuronic acid + 2 NADH + 2 H+ (R06894, EC 1.1.1.-). Catalysed by UDP-N-acetyl-D-glucosamine/UDP-N-acetyl-D-galactosamine dehydrogenase: Fraau_2030.

## Further reactions
- CDP-4-dehydro-6-deoxy-D-glucose => CDP-4-dehydro-3,6-dideoxy-D-glucose. CDP-4-dehydro-3,6-dideoxy-D-glucose + NAD+ + H2O <=> CDP-4-dehydro-6-deoxy-D-glucose + NADH + H+ (R03391, EC 1.17.1.1). Catalysed by CDP-4-dehydro-6-deoxyglucose reductase, E3: Fraau_0433.
- CDP-4-dehydro-6-deoxy-D-glucose => CDP-4-dehydro-3,6-dideoxy-D-glucose. CDP-4-dehydro-3,6-dideoxy-D-glucose + NADP+ + H2O <=> CDP-4-dehydro-6-deoxy-D-glucose + NADPH + H+ (R03392, EC 1.17.1.1). Catalysed by CDP-4-dehydro-6-deoxyglucose reductase, E3: Fraau_0433.
- alpha-D-Glucose 6-phosphate <=> D-Fructose 6-phosphate (R13199, EC 5.3.1.9). Catalysed by glucose-6-phosphate isomerase: Fraau_0541, Fraau_0546.
- N-Acetyl-D-glucosamine => N-Acetyl-alpha-D-glucosamine 1-phosphate. N-Acetyl-D-glucosamine + ATP <=> N-Acetyl-alpha-D-glucosamine 1-phosphate + ADP (R08968, EC 2.7.1.162, 2.7.1.-). Catalysed by N-acetylmuramate 1-kinase: Fraau_2031.
- D-Fructose => D-Fructose 6-phosphate. ATP + D-Fructose <=> ADP + D-Fructose 6-phosphate (R00760, EC 2.7.1.4). Catalysed by fructokinase: Fraau_2905.

## Modules complete in this genome
- CMP-KDO biosynthesis, ribulose-5P => CMP-KDO (M00063)
- UDP-Glc biosynthesis, Glc => UDP-Glc (M00549)
- dTDP-L-Rha biosynthesis, Glc-1P => dTDP-L-Rha (M00793)
- UDP-GlcNAc biosynthesis, prokaryotes, Fru-6P => UDP-GlcNAc (M00909)
- UDP-MurNAc biosynthesis, Fru-6P => UDP-MurNAc (M00995)
- UDP-GlcA/GalA biosynthesis, UDP-Glc => UDP-GlcA => UDP-GalA (M00999)
- UDP-MurNAc biosynthesis, anhMurNAc => UDP-MurNAc (M00996)
- GDP-Man biosynthesis, Fru-6P => GDP-Man (M01000)
